Glycerophospholipid metabolism in an organism or community that the file does not name (part 2 of 2)
Subsystem of Aliivibrio_sp_A31_bc75_testmultiplegenomes (TheMEMOLab/SalmonMicrobialGenomeAtlas_SMGA), a genome-scale metabolic model of an organism or community that the file does not name. It holds 152 reactions and 30 genes.

85. isohexadecanoyl-Phosphatidylglycerophosphate phosphohydrolase (PGPPI16)
   H2O + Phosphatidylglycerophosphate (14-methylpentadecanoyl, iso-C16) → Phosphatidylglycerol (14-methylpentadecanoyl, iso-C16) + phosphate  (cytosol)
   Genes: Aliivibrio_sp._A31_bc75__testmultiplegenomes.RAST.CDS.1167 or Aliivibrio_sp._A31_bc75__testmultiplegenomes.RAST.CDS.217

86. isoheptadecanoyl-CDPdiacylglycerolsn-glycerol-3-phosphate 3-phosphatidyltransferase (PGSAI17)
   CDP-1,2-diisoheptadecanoylglycerol (15-methyl-hexadecanoyl, iso-C17) + Glycerol 3-phosphate → CMP + H+ + Phosphatidylglycerophosphate (15-methyl-hexadecanoyl, iso-C17)  (cytosol)
   Genes: Aliivibrio_sp._A31_bc75__testmultiplegenomes.RAST.CDS.80

87. isoheptadecanoyl-Phosphatidylglycerophosphate phosphohydrolase (PGPPI17)
   H2O + Phosphatidylglycerophosphate (15-methyl-hexadecanoyl, iso-C17) → Phosphatidylglycerol (15-methyl-hexadecanoyl, iso-C17) + phosphate  (cytosol)
   Genes: Aliivibrio_sp._A31_bc75__testmultiplegenomes.RAST.CDS.1167 or Aliivibrio_sp._A31_bc75__testmultiplegenomes.RAST.CDS.217

88. Lysophospholipase L1 (2-acylglycerophosphotidate, n-C18:0) (LPLIPAL1A180)
   1-octadecanoyl-sn-glycerol 3-phosphate + H2O → Glycerol 3-phosphate + H+ + octadecanoate (n-C18:0)  (cytosol)
   Genes: (Aliivibrio_sp._A31_bc75__testmultiplegenomes.RAST.CDS.2765 or Aliivibrio_sp._A31_bc75__testmultiplegenomes.RAST.CDS.4212) or (Aliivibrio_sp._A31_bc75__testmultiplegenomes.RAST.CDS.1973 or Aliivibrio_sp._A31_bc75__testmultiplegenomes.RAST.CDS.788)

89. Phosphatidylserine syntase (n-C18:0) (PSSA180), EC 2.7.8.8
   CDP-1,2-dioctadecanoylglycerol + L-serine → CMP + H+ + phosphatidylserine (dioctadecanoyl, n-C18:0)  (cytosol)
   Genes: Aliivibrio_sp._A31_bc75__testmultiplegenomes.RAST.CDS.2023

90. Phosphatidylserine decarboxylase (n-C18:0) (PSD180), EC 4.1.1.65
   H+ + phosphatidylserine (dioctadecanoyl, n-C18:0) → CO2 + phosphatidylethanolamine (dioctadecanoyl, n-C18:0)  (cytosol)
   Genes: Aliivibrio_sp._A31_bc75__testmultiplegenomes.RAST.CDS.2125

91. diacylglycerol kinase (n-C18:1) (DAGK181)
   1,2-Diacyl-sn-glycerol (dioctadec-11-enoyl, n-C18:1) + ATP → ADP + H+ + 1,2-dioctadec-11-enoyl-sn-glycerol 3-phosphate  (cytosol)
   Genes: Aliivibrio_sp._A31_bc75__testmultiplegenomes.RAST.CDS.2313

92. Glycerophosphodiester Phosphodiesterase (Glycerophosphocholine) (GPDDA1), EC 3.1.4.2, 3.1.4.46
   sn-Glycero-3-phosphocholine + H2O → Choline + Glycerol 3-phosphate + H+  (cytosol)
   Genes: Aliivibrio_sp._A31_bc75__testmultiplegenomes.RAST.CDS.3000

93. Glycerophosphodiester phosphodiesterase (Glycerophosphoserine) (GPDDA3), EC 3.1.4.46
   Glycerophosphoserine + H2O → Glycerol 3-phosphate + H+ + L-serine  (cytosol)
   Genes: Aliivibrio_sp._A31_bc75__testmultiplegenomes.RAST.CDS.3000

94. anteisopentadecanoyl-CDPdiacylglycerol-serine O-phosphatidyltransferase (PSSAAI15)
   CDP-1,2-dianteisopentadecanoylglycerol (12-methyl-tetradecanoyl, anteiso-C15) + L-serine → CMP + H+ + Phosphatidylserine (12-methyl-tetradecanoyl, anteiso-C15)  (cytosol)
   Genes: Aliivibrio_sp._A31_bc75__testmultiplegenomes.RAST.CDS.2023

95. anteisopentadecanoyl-phosphatidylserine decarboxylase (PSDAI15)
   H+ + Phosphatidylserine (12-methyl-tetradecanoyl, anteiso-C15) → CO2 + Phosphatidylethanolamine (12-methyl-tetradecanoyl, anteiso-C15)  (cytosol)
   Genes: Aliivibrio_sp._A31_bc75__testmultiplegenomes.RAST.CDS.2125

96. anteisoheptadecanoyl-CDPdiacylglycerol-serine O-phosphatidyltransferase (PSSAAI17)
   CDP-1,2-dianteisoheptadecanoylglycerol (14-methyl-hexadecanoyl, anteiso-C17) + L-serine → CMP + H+ + Phosphatidylserine (14-methyl-hexadecanoyl, anteiso-C17)  (cytosol)
   Genes: Aliivibrio_sp._A31_bc75__testmultiplegenomes.RAST.CDS.2023

97. anteisoheptadecanoyl-phosphatidylserine decarboxylase (PSDAI17)
   H+ + Phosphatidylserine (14-methyl-hexadecanoyl, anteiso-C17) → CO2 + Phosphatidylethanolamine (14-methyl-hexadecanoyl, anteiso-C17)  (cytosol)
   Genes: Aliivibrio_sp._A31_bc75__testmultiplegenomes.RAST.CDS.2125

98. isotetradecanoyl-CDPdiacylglycerol-serine O-phosphatidyltransferase (PSSAI14)
   CDP-1,2-diisotetradecanoylglycerol (12-methyl-tridecanoyl, iso-C14) + L-serine → CMP + H+ + Phosphatidylserine (12-methyl-tridecanoyl, iso-C14)  (cytosol)
   Genes: Aliivibrio_sp._A31_bc75__testmultiplegenomes.RAST.CDS.2023

99. isotetradecanoyl-phosphatidylserine decarboxylase (PSDI14)
   H+ + Phosphatidylserine (12-methyl-tridecanoyl, iso-C14) → CO2 + Phosphatidylethanolamine (12-methyl-tridecanoyl, iso-C14)  (cytosol)
   Genes: Aliivibrio_sp._A31_bc75__testmultiplegenomes.RAST.CDS.2125

100. isopentadecanoyl-CDPdiacylglycerol-serine O-phosphatidyltransferase (PSSAI15)
   CDP-1,2-diisopentadecanoylglycerol (13-methyl-tetradecanoyl, iso-C15) + L-serine → CMP + H+ + Phosphatidylserine (13-methyl-tetradecanoyl, iso-C15)  (cytosol)
   Genes: Aliivibrio_sp._A31_bc75__testmultiplegenomes.RAST.CDS.2023

101. isopentadecanoyl-phosphatidylserine decarboxylase (PSDI15)
   H+ + Phosphatidylserine (13-methyl-tetradecanoyl, iso-C15) → CO2 + Phosphatidylethanolamine (13-methyl-tetradecanoyl, iso-C15)  (cytosol)
   Genes: Aliivibrio_sp._A31_bc75__testmultiplegenomes.RAST.CDS.2125

102. isohexadecanoyl-CDPdiacylglycerol-serine O-phosphatidyltransferase (PSSAI16)
   CDP-1,2-diisohexadecanoylglycerol (14-methyl-pentadecanoyl, iso-C16) + L-serine → CMP + H+ + Phosphatidylserine (14-methyl-pentadecanoyl, iso-C16)  (cytosol)
   Genes: Aliivibrio_sp._A31_bc75__testmultiplegenomes.RAST.CDS.2023

103. isohexadecanoyl-phosphatidylserine decarboxylase (PSDI16)
   H+ + Phosphatidylserine (14-methyl-pentadecanoyl, iso-C16) → CO2 + Phosphatidylethanolamine (14-methyl-pentadecanoyl, iso-C16)  (cytosol)
   Genes: Aliivibrio_sp._A31_bc75__testmultiplegenomes.RAST.CDS.2125

104. isoheptadecanoyl-CDPdiacylglycerol-serine O-phosphatidyltransferase (PSSAI17)
   CDP-1,2-diisoheptadecanoylglycerol (15-methyl-hexadecanoyl, iso-C17) + L-serine → CMP + H+ + Phosphatidylserine (15-methyl-hexadecanoyl, iso-C17)  (cytosol)
   Genes: Aliivibrio_sp._A31_bc75__testmultiplegenomes.RAST.CDS.2023

105. isoheptadecanoyl-phosphatidylserine decarboxylase (PSDI17)
   H+ + Phosphatidylserine (15-methyl-hexadecanoyl, iso-C17) → CO2 + Phosphatidylethanolamine (15-methyl-hexadecanoyl, iso-C17)  (cytosol)
   Genes: Aliivibrio_sp._A31_bc75__testmultiplegenomes.RAST.CDS.2125

106. anteisoheptadecanoyl-Diacylglycerol kinase (IAHDGK)
   1,2-Dianteisoheptadecanoyl-sn-glycerol + ATP → ADP + H+ + 1,2-dianteisoheptadecanoyl-sn-glycerol 3-phosphate (14-methyl-hexadecanoyl, anteiso-C17)  (cytosol)
   Genes: Aliivibrio_sp._A31_bc75__testmultiplegenomes.RAST.CDS.2313

107. anteisoheptadecanoyl-phosphatidate cytidylyltransferase (DASYNAI17)
   CTP + H+ + 1,2-dianteisoheptadecanoyl-sn-glycerol 3-phosphate (14-methyl-hexadecanoyl, anteiso-C17) → CDP-1,2-dianteisoheptadecanoylglycerol (14-methyl-hexadecanoyl, anteiso-C17) + Diphosphate  (cytosol)
   Genes: Aliivibrio_sp._A31_bc75__testmultiplegenomes.RAST.CDS.2491

108. anteisopentadecanoyl-Diacylglycerol kinase (IAPDGK)
   1,2-Dianteisopentadecanoyl-sn-glycerol + ATP → ADP + H+ + 1,2-dianteisopentadecanoyl-sn-glycerol 3-phosphate (12-methyl-tetradecanoyl, anteiso-C15)  (cytosol)
   Genes: Aliivibrio_sp._A31_bc75__testmultiplegenomes.RAST.CDS.2313

109. anteisopentadecanoyl-phosphatidate cytidylyltransferase (DASYNAI15)
   CTP + H+ + 1,2-dianteisopentadecanoyl-sn-glycerol 3-phosphate (12-methyl-tetradecanoyl, anteiso-C15) → CDP-1,2-dianteisopentadecanoylglycerol (12-methyl-tetradecanoyl, anteiso-C15) + Diphosphate  (cytosol)
   Genes: Aliivibrio_sp._A31_bc75__testmultiplegenomes.RAST.CDS.2491

110. isoheptadecanoyl-Diacylglycerol kinase (IHDGK)
   1,2-Diisoheptadecanoyl-sn-glycerol + ATP → ADP + H+ + 1,2-diisoheptadecanoyl-sn-glycerol 3-phosphate (15-methyl-hexadecanoyl, iso-C17)  (cytosol)
   Genes: Aliivibrio_sp._A31_bc75__testmultiplegenomes.RAST.CDS.2313

111. isoheptadecanoyl-phosphatidate cytidylyltransferase (DASYNI17)
   CTP + H+ + 1,2-diisoheptadecanoyl-sn-glycerol 3-phosphate (15-methyl-hexadecanoyl, iso-C17) → CDP-1,2-diisoheptadecanoylglycerol (15-methyl-hexadecanoyl, iso-C17) + Diphosphate  (cytosol)
   Genes: Aliivibrio_sp._A31_bc75__testmultiplegenomes.RAST.CDS.2491

112. isohexadecanoyl-Diacylglycerol kinase (IHXDGK)
   1,2-Diisohexadecanoyl-sn-glycerol + ATP → ADP + H+ + 1,2-diisohexadecanoyl-sn-glycerol 3-phosphate (14-methyl-pentadecanoyl, iso-C16)  (cytosol)
   Genes: Aliivibrio_sp._A31_bc75__testmultiplegenomes.RAST.CDS.2313

113. isohexadecanoyl-phosphatidate cytidylyltransferase (DASYNI16)
   CTP + H+ + 1,2-diisohexadecanoyl-sn-glycerol 3-phosphate (14-methyl-pentadecanoyl, iso-C16) → CDP-1,2-diisohexadecanoylglycerol (14-methyl-pentadecanoyl, iso-C16) + Diphosphate  (cytosol)
   Genes: Aliivibrio_sp._A31_bc75__testmultiplegenomes.RAST.CDS.2491

114. isopentadecanoyl-Diacylglycerol kinase (IPDGK)
   1,2-Diisopentadecanoyl-sn-glycerol + ATP → ADP + H+ + 1,2-diisopentadecanoyl-sn-glycerol 3-phosphate (13-methyl-tetradecanoyl, iso-C15)  (cytosol)
   Genes: Aliivibrio_sp._A31_bc75__testmultiplegenomes.RAST.CDS.2313

115. isopentadecanoyl-phosphatidate cytidylyltransferase (DASYNI15)
   CTP + H+ + 1,2-diisopentadecanoyl-sn-glycerol 3-phosphate (13-methyl-tetradecanoyl, iso-C15) → CDP-1,2-diisopentadecanoylglycerol (13-methyl-tetradecanoyl, iso-C15) + Diphosphate  (cytosol)
   Genes: Aliivibrio_sp._A31_bc75__testmultiplegenomes.RAST.CDS.2491

116. isotetradecanoyl-Diacylglycerol kinase (ITDGK)
   1,2-Diisotetradecanoyl-sn-glycerol + ATP → ADP + H+ + 1,2-diisotetradecanoyl-sn-glycerol 3-phosphate (12-methyl-tridecanoyl, iso-C14)  (cytosol)
   Genes: Aliivibrio_sp._A31_bc75__testmultiplegenomes.RAST.CDS.2313

117. isotetradecanoyl-phosphatidate cytidylyltransferase (DASYNI14)
   CTP + H+ + 1,2-diisotetradecanoyl-sn-glycerol 3-phosphate (12-methyl-tridecanoyl, iso-C14) → CDP-1,2-diisotetradecanoylglycerol (12-methyl-tridecanoyl, iso-C14) + Diphosphate  (cytosol)
   Genes: Aliivibrio_sp._A31_bc75__testmultiplegenomes.RAST.CDS.2491

118. Lysophospholipase L1 (2-acylglycerophosphoethanolamine, n-C12:0) (LPLIPAL1E120)
   1-Acyl-sn-glycero-3-phosphoethanolamine (n-C12:0) + H2O → laurate + sn-Glycero-3-phosphoethanolamine + H+  (cytosol)
   Genes: (Aliivibrio_sp._A31_bc75__testmultiplegenomes.RAST.CDS.4212 or Aliivibrio_sp._A31_bc75__testmultiplegenomes.RAST.CDS.2765) or (Aliivibrio_sp._A31_bc75__testmultiplegenomes.RAST.CDS.788 or Aliivibrio_sp._A31_bc75__testmultiplegenomes.RAST.CDS.1973)

119. Glycerophosphodiester phosphodiesterase (Glycerophosphoethanolamine) (GPDDA2), EC 3.1.4.2, 3.1.4.46
   sn-Glycero-3-phosphoethanolamine + H2O → Ethanolamine + Glycerol 3-phosphate + H+  (cytosol)
   Genes: Aliivibrio_sp._A31_bc75__testmultiplegenomes.RAST.CDS.3000

120. Lysophospholipase L1 (2-acylglycerophosphoethanolamine, n-C14:0) (LPLIPAL1E140)
   1-Acyl-sn-glycero-3-phosphoethanolamine (n-C14:0) + H2O → sn-Glycero-3-phosphoethanolamine + H+ + tetradecanoate (n-C14:0)  (cytosol)
   Genes: (Aliivibrio_sp._A31_bc75__testmultiplegenomes.RAST.CDS.2765 or Aliivibrio_sp._A31_bc75__testmultiplegenomes.RAST.CDS.4212) or (Aliivibrio_sp._A31_bc75__testmultiplegenomes.RAST.CDS.1973 or Aliivibrio_sp._A31_bc75__testmultiplegenomes.RAST.CDS.788)

121. Lysophospholipase L1 (2-acylglycerophosphoethanolamine, n-C14:1) (LPLIPAL1E141)
   1-Acyl-sn-glycero-3-phosphoethanolamine (n-C14:1) + H2O → sn-Glycero-3-phosphoethanolamine + H+ + tetradecenoate (n-C14:1)  (cytosol)
   Genes: (Aliivibrio_sp._A31_bc75__testmultiplegenomes.RAST.CDS.2765 or Aliivibrio_sp._A31_bc75__testmultiplegenomes.RAST.CDS.4212) or (Aliivibrio_sp._A31_bc75__testmultiplegenomes.RAST.CDS.788 or Aliivibrio_sp._A31_bc75__testmultiplegenomes.RAST.CDS.1973)

122. Lysophospholipase L1 (2-acylglycerophosphoethanolamine, n-C16:0) (LPLIPAL1E160)
   1-Acyl-sn-glycero-3-phosphoethanolamine (n-C16:0) + H2O → sn-Glycero-3-phosphoethanolamine + H+ + Hexadecanoate (n-C16:0)  (cytosol)
   Genes: (Aliivibrio_sp._A31_bc75__testmultiplegenomes.RAST.CDS.2765 or Aliivibrio_sp._A31_bc75__testmultiplegenomes.RAST.CDS.4212) or (Aliivibrio_sp._A31_bc75__testmultiplegenomes.RAST.CDS.1973 or Aliivibrio_sp._A31_bc75__testmultiplegenomes.RAST.CDS.788)

123. Lysophospholipase L1 (2-acylglycerophosphoethanolamine, n-C16:1) (LPLIPAL1E161)
   1-Acyl-sn-glycero-3-phosphoethanolamine (n-C16:1) + H2O → sn-Glycero-3-phosphoethanolamine + H+ + Hexadecenoate (n-C16:1)  (cytosol)
   Genes: (Aliivibrio_sp._A31_bc75__testmultiplegenomes.RAST.CDS.2765 or Aliivibrio_sp._A31_bc75__testmultiplegenomes.RAST.CDS.4212) or (Aliivibrio_sp._A31_bc75__testmultiplegenomes.RAST.CDS.788 or Aliivibrio_sp._A31_bc75__testmultiplegenomes.RAST.CDS.1973)

124. Lysophospholipase L1 (2-acylglycerophosphoglycerol, n-C12:0) (LPLIPAL1G120)
   1-Acyl-sn-glycero-3-phosphoglycerol (n-C12:0) + H2O → laurate + Glycerophosphoglycerol + H+  (cytosol)
   Genes: (Aliivibrio_sp._A31_bc75__testmultiplegenomes.RAST.CDS.2765 or Aliivibrio_sp._A31_bc75__testmultiplegenomes.RAST.CDS.4212) or (Aliivibrio_sp._A31_bc75__testmultiplegenomes.RAST.CDS.788 or Aliivibrio_sp._A31_bc75__testmultiplegenomes.RAST.CDS.1973)

125. Glycerophosphodiester phosphodiesterase (Glycerophosphoglycerol) (GPDDA4), EC 3.1.4.46
   Glycerophosphoglycerol + H2O → Glycerol 3-phosphate + Glycerol + H+  (cytosol)
   Genes: Aliivibrio_sp._A31_bc75__testmultiplegenomes.RAST.CDS.3000

126. Lysophospholipase L1 (2-acylglycerophosphoglycerol, n-C14:0) (LPLIPAL1G140)
   1-Acyl-sn-glycero-3-phosphoglycerol (n-C14:0) + H2O → Glycerophosphoglycerol + H+ + tetradecanoate (n-C14:0)  (cytosol)
   Genes: (Aliivibrio_sp._A31_bc75__testmultiplegenomes.RAST.CDS.2765 or Aliivibrio_sp._A31_bc75__testmultiplegenomes.RAST.CDS.4212) or (Aliivibrio_sp._A31_bc75__testmultiplegenomes.RAST.CDS.788 or Aliivibrio_sp._A31_bc75__testmultiplegenomes.RAST.CDS.1973)

127. Lysophospholipase L1 (2-acylglycerophosphoglycerol, n-C14:1) (LPLIPAL1G141)
   1-Acyl-sn-glycero-3-phosphoglycerol (n-C14:1) + H2O → Glycerophosphoglycerol + H+ + tetradecenoate (n-C14:1)  (cytosol)
   Genes: (Aliivibrio_sp._A31_bc75__testmultiplegenomes.RAST.CDS.2765 or Aliivibrio_sp._A31_bc75__testmultiplegenomes.RAST.CDS.4212) or (Aliivibrio_sp._A31_bc75__testmultiplegenomes.RAST.CDS.788 or Aliivibrio_sp._A31_bc75__testmultiplegenomes.RAST.CDS.1973)

128. Lysophospholipase L1 (2-acylglycerophosphoglycerol, n-C16:0) (LPLIPAL1G160)
   1-Acyl-sn-glycero-3-phosphoglycerol (n-C16:0) + H2O → Glycerophosphoglycerol + H+ + Hexadecanoate (n-C16:0)  (cytosol)
   Genes: (Aliivibrio_sp._A31_bc75__testmultiplegenomes.RAST.CDS.2765 or Aliivibrio_sp._A31_bc75__testmultiplegenomes.RAST.CDS.4212) or (Aliivibrio_sp._A31_bc75__testmultiplegenomes.RAST.CDS.788 or Aliivibrio_sp._A31_bc75__testmultiplegenomes.RAST.CDS.1973)

129. Lysophospholipase L1 (2-acylglycerophosphoglycerol, n-C16:1) (LPLIPAL1G161)
   1-Acyl-sn-glycero-3-phosphoglycerol (n-C16:1) + H2O → Glycerophosphoglycerol + H+ + Hexadecenoate (n-C16:1)  (cytosol)
   Genes: (Aliivibrio_sp._A31_bc75__testmultiplegenomes.RAST.CDS.4212 or Aliivibrio_sp._A31_bc75__testmultiplegenomes.RAST.CDS.2765) or (Aliivibrio_sp._A31_bc75__testmultiplegenomes.RAST.CDS.788 or Aliivibrio_sp._A31_bc75__testmultiplegenomes.RAST.CDS.1973)

130. Lysophospholipase L1 (2-acylglycerophosphoglycerol, n-C18:0) (LPLIPAL1G180)
   1-Acyl-sn-glycero-3-phosphoglycerol (n-C18:0) + H2O → Glycerophosphoglycerol + H+ + octadecanoate (n-C18:0)  (cytosol)
   Genes: (Aliivibrio_sp._A31_bc75__testmultiplegenomes.RAST.CDS.4212 or Aliivibrio_sp._A31_bc75__testmultiplegenomes.RAST.CDS.2765) or (Aliivibrio_sp._A31_bc75__testmultiplegenomes.RAST.CDS.1973 or Aliivibrio_sp._A31_bc75__testmultiplegenomes.RAST.CDS.788)

131. Lysophospholipase L1 (2-acylglycerophosphoglycerol, n-C18:1) (LPLIPAL1G181)
   1-Acyl-sn-glycero-3-phosphoglycerol (n-C18:1) + H2O → Glycerophosphoglycerol + H+ + octadecenoate (n-C18:1)  (cytosol)
   Genes: (Aliivibrio_sp._A31_bc75__testmultiplegenomes.RAST.CDS.4212 or Aliivibrio_sp._A31_bc75__testmultiplegenomes.RAST.CDS.2765) or (Aliivibrio_sp._A31_bc75__testmultiplegenomes.RAST.CDS.788 or Aliivibrio_sp._A31_bc75__testmultiplegenomes.RAST.CDS.1973)

132. Lysophospholipase L2 (2-acylglycerophosphotidate, n-C12:0) (LPLIPAL2A120), EC 3.1.1.5
   2-dodecanoyl-sn-glycerol 3-phosphate + H2O → laurate + Glycerol 3-phosphate + 2 H+  (cytosol)
   Genes: (Aliivibrio_sp._A31_bc75__testmultiplegenomes.RAST.CDS.4212 or Aliivibrio_sp._A31_bc75__testmultiplegenomes.RAST.CDS.2765) or (Aliivibrio_sp._A31_bc75__testmultiplegenomes.RAST.CDS.1973 or Aliivibrio_sp._A31_bc75__testmultiplegenomes.RAST.CDS.788)

133. Lysophospholipase L2 (2-acylglycerophosphotidate, n-C14:0) (LPLIPAL2A140), EC 3.1.1.5
   2-tetradecanoyl-sn-glycerol 3-phosphate + H2O → Glycerol 3-phosphate + 2 H+ + tetradecanoate (n-C14:0)  (cytosol)
   Genes: (Aliivibrio_sp._A31_bc75__testmultiplegenomes.RAST.CDS.2765 or Aliivibrio_sp._A31_bc75__testmultiplegenomes.RAST.CDS.4212) or (Aliivibrio_sp._A31_bc75__testmultiplegenomes.RAST.CDS.788 or Aliivibrio_sp._A31_bc75__testmultiplegenomes.RAST.CDS.1973)

134. Lysophospholipase L2 (2-acylglycerophosphotidate, n-C14:1) (LPLIPAL2A141), EC 3.1.1.5
   2-tetradec-7-enoyl-sn-glycerol 3-phosphate + H2O → Glycerol 3-phosphate + 2 H+ + tetradecenoate (n-C14:1)  (cytosol)
   Genes: (Aliivibrio_sp._A31_bc75__testmultiplegenomes.RAST.CDS.4212 or Aliivibrio_sp._A31_bc75__testmultiplegenomes.RAST.CDS.2765) or (Aliivibrio_sp._A31_bc75__testmultiplegenomes.RAST.CDS.1973 or Aliivibrio_sp._A31_bc75__testmultiplegenomes.RAST.CDS.788)

135. Lysophospholipase L2 (2-acylglycerophosphotidate, n-C16:0) (LPLIPAL2A160), EC 3.1.1.5
   2-hexadecanoyl-sn-glycerol 3-phosphate + H2O → Glycerol 3-phosphate + 2 H+ + Hexadecanoate (n-C16:0)  (cytosol)
   Genes: (Aliivibrio_sp._A31_bc75__testmultiplegenomes.RAST.CDS.4212 or Aliivibrio_sp._A31_bc75__testmultiplegenomes.RAST.CDS.2765) or (Aliivibrio_sp._A31_bc75__testmultiplegenomes.RAST.CDS.1973 or Aliivibrio_sp._A31_bc75__testmultiplegenomes.RAST.CDS.788)

136. Lysophospholipase L2 (2-acylglycerophosphotidate, n-C16:1) (LPLIPAL2A161)
   2-hexadec-9-enoyl-sn-glycerol 3-phosphate + H2O → Glycerol 3-phosphate + 2 H+ + Hexadecenoate (n-C16:1)  (cytosol)
   Genes: (Aliivibrio_sp._A31_bc75__testmultiplegenomes.RAST.CDS.2765 or Aliivibrio_sp._A31_bc75__testmultiplegenomes.RAST.CDS.4212) or (Aliivibrio_sp._A31_bc75__testmultiplegenomes.RAST.CDS.788 or Aliivibrio_sp._A31_bc75__testmultiplegenomes.RAST.CDS.1973)

137. Lysophospholipase L2 (2-acylglycerophosphotidate, n-C18:1) (LPLIPAL2A181)
   2-octadec-11-enoyl-sn-glycerol 3-phosphate + H2O → Glycerol 3-phosphate + 2 H+ + octadecenoate (n-C18:1)  (cytosol)
   Genes: (Aliivibrio_sp._A31_bc75__testmultiplegenomes.RAST.CDS.2765 or Aliivibrio_sp._A31_bc75__testmultiplegenomes.RAST.CDS.4212) or (Aliivibrio_sp._A31_bc75__testmultiplegenomes.RAST.CDS.1973 or Aliivibrio_sp._A31_bc75__testmultiplegenomes.RAST.CDS.788)

138. Lysophospholipase L2 (2-acylglycerophosphoethanolamine, n-C12:0) (LPLIPAL2E120)
   2-Acyl-sn-glycero-3-phosphoethanolamine (n-C12:0) + H2O → laurate + sn-Glycero-3-phosphoethanolamine + H+  (cytosol)
   Genes: (Aliivibrio_sp._A31_bc75__testmultiplegenomes.RAST.CDS.2765 or Aliivibrio_sp._A31_bc75__testmultiplegenomes.RAST.CDS.4212) or (Aliivibrio_sp._A31_bc75__testmultiplegenomes.RAST.CDS.1973 or Aliivibrio_sp._A31_bc75__testmultiplegenomes.RAST.CDS.788)

139. Lysophospholipase L2 (2-acylglycerophosphoethanolamine, n-C14:0) (LPLIPAL2E140)
   2-Acyl-sn-glycero-3-phosphoethanolamine (n-C14:0) + H2O → sn-Glycero-3-phosphoethanolamine + H+ + tetradecanoate (n-C14:0)  (cytosol)
   Genes: (Aliivibrio_sp._A31_bc75__testmultiplegenomes.RAST.CDS.2765 or Aliivibrio_sp._A31_bc75__testmultiplegenomes.RAST.CDS.4212) or (Aliivibrio_sp._A31_bc75__testmultiplegenomes.RAST.CDS.1973 or Aliivibrio_sp._A31_bc75__testmultiplegenomes.RAST.CDS.788)

140. Lysophospholipase L2 (2-acylglycerophosphoethanolamine, n-C14:1) (LPLIPAL2E141)
   2-Acyl-sn-glycero-3-phosphoethanolamine (n-C14:1) + H2O → sn-Glycero-3-phosphoethanolamine + H+ + tetradecenoate (n-C14:1)  (cytosol)
   Genes: (Aliivibrio_sp._A31_bc75__testmultiplegenomes.RAST.CDS.4212 or Aliivibrio_sp._A31_bc75__testmultiplegenomes.RAST.CDS.2765) or (Aliivibrio_sp._A31_bc75__testmultiplegenomes.RAST.CDS.788 or Aliivibrio_sp._A31_bc75__testmultiplegenomes.RAST.CDS.1973)

141. Lysophospholipase L2 (2-acylglycerophosphoethanolamine, n-C16:0) (LPLIPAL2E160), EC 3.1.1.5
   2-Acyl-sn-glycero-3-phosphoethanolamine (n-C16:0) + H2O → sn-Glycero-3-phosphoethanolamine + H+ + Hexadecanoate (n-C16:0)  (cytosol)
   Genes: (Aliivibrio_sp._A31_bc75__testmultiplegenomes.RAST.CDS.4212 or Aliivibrio_sp._A31_bc75__testmultiplegenomes.RAST.CDS.2765) or (Aliivibrio_sp._A31_bc75__testmultiplegenomes.RAST.CDS.1973 or Aliivibrio_sp._A31_bc75__testmultiplegenomes.RAST.CDS.788)

142. Lysophospholipase L2 (2-acylglycerophosphoethanolamine, n-C16:1) (LPLIPAL2E161)
   2-Acyl-sn-glycero-3-phosphoethanolamine (n-C16:1) + H2O → sn-Glycero-3-phosphoethanolamine + H+ + Hexadecenoate (n-C16:1)  (cytosol)
   Genes: (Aliivibrio_sp._A31_bc75__testmultiplegenomes.RAST.CDS.4212 or Aliivibrio_sp._A31_bc75__testmultiplegenomes.RAST.CDS.2765) or (Aliivibrio_sp._A31_bc75__testmultiplegenomes.RAST.CDS.1973 or Aliivibrio_sp._A31_bc75__testmultiplegenomes.RAST.CDS.788)

143. Lysophospholipase L2 (2-acylglycerophosphoethanolamine, n-C18:0) (LPLIPAL2E180), EC 3.1.1.5
   2-Acyl-sn-glycero-3-phosphoethanolamine (n-C18:0) + H2O → sn-Glycero-3-phosphoethanolamine + H+ + octadecanoate (n-C18:0)  (cytosol)
   Genes: (Aliivibrio_sp._A31_bc75__testmultiplegenomes.RAST.CDS.2765 or Aliivibrio_sp._A31_bc75__testmultiplegenomes.RAST.CDS.4212) or (Aliivibrio_sp._A31_bc75__testmultiplegenomes.RAST.CDS.1973 or Aliivibrio_sp._A31_bc75__testmultiplegenomes.RAST.CDS.788)

144. Lysophospholipase L2 (2-acylglycerophosphoethanolamine, n-C18:1) (LPLIPAL2E181)
   2-Acyl-sn-glycero-3-phosphoethanolamine (n-C18:1) + H2O → sn-Glycero-3-phosphoethanolamine + H+ + octadecenoate (n-C18:1)  (cytosol)
   Genes: (Aliivibrio_sp._A31_bc75__testmultiplegenomes.RAST.CDS.2765 or Aliivibrio_sp._A31_bc75__testmultiplegenomes.RAST.CDS.4212) or (Aliivibrio_sp._A31_bc75__testmultiplegenomes.RAST.CDS.1973 or Aliivibrio_sp._A31_bc75__testmultiplegenomes.RAST.CDS.788)

145. Lysophospholipase L2 (2-acylglycerophosphoglycerol, n-C12:0) (LPLIPAL2G120)
   2-Acyl-sn-glycero-3-phosphoglycerol (n-C12:0) + H2O → laurate + Glycerophosphoglycerol + H+  (cytosol)
   Genes: (Aliivibrio_sp._A31_bc75__testmultiplegenomes.RAST.CDS.4212 or Aliivibrio_sp._A31_bc75__testmultiplegenomes.RAST.CDS.2765) or (Aliivibrio_sp._A31_bc75__testmultiplegenomes.RAST.CDS.1973 or Aliivibrio_sp._A31_bc75__testmultiplegenomes.RAST.CDS.788)

146. Lysophospholipase L2 (2-acylglycerophosphoglycerol, n-C14:0) (LPLIPAL2G140)
   2-Acyl-sn-glycero-3-phosphoglycerol (n-C14:0) + H2O → Glycerophosphoglycerol + H+ + tetradecanoate (n-C14:0)  (cytosol)
   Genes: (Aliivibrio_sp._A31_bc75__testmultiplegenomes.RAST.CDS.4212 or Aliivibrio_sp._A31_bc75__testmultiplegenomes.RAST.CDS.2765) or (Aliivibrio_sp._A31_bc75__testmultiplegenomes.RAST.CDS.788 or Aliivibrio_sp._A31_bc75__testmultiplegenomes.RAST.CDS.1973)

147. Lysophospholipase L2 (2-acylglycerophosphoglycerol, n-C14:1) (LPLIPAL2G141)
   2-Acyl-sn-glycero-3-phosphoglycerol (n-C14:1) + H2O → Glycerophosphoglycerol + H+ + tetradecenoate (n-C14:1)  (cytosol)
   Genes: (Aliivibrio_sp._A31_bc75__testmultiplegenomes.RAST.CDS.4212 or Aliivibrio_sp._A31_bc75__testmultiplegenomes.RAST.CDS.2765) or (Aliivibrio_sp._A31_bc75__testmultiplegenomes.RAST.CDS.1973 or Aliivibrio_sp._A31_bc75__testmultiplegenomes.RAST.CDS.788)

148. Lysophospholipase L2 (2-acylglycerophosphoglycerol, n-C16:0) (LPLIPAL2G160)
   2-Acyl-sn-glycero-3-phosphoglycerol (n-C16:0) + H2O → Glycerophosphoglycerol + H+ + Hexadecanoate (n-C16:0)  (cytosol)
   Genes: (Aliivibrio_sp._A31_bc75__testmultiplegenomes.RAST.CDS.2765 or Aliivibrio_sp._A31_bc75__testmultiplegenomes.RAST.CDS.4212) or (Aliivibrio_sp._A31_bc75__testmultiplegenomes.RAST.CDS.788 or Aliivibrio_sp._A31_bc75__testmultiplegenomes.RAST.CDS.1973)

149. Lysophospholipase L2 (2-acylglycerophosphoglycerol, n-C16:1) (LPLIPAL2G161)
   2-Acyl-sn-glycero-3-phosphoglycerol (n-C16:1) + H2O → Glycerophosphoglycerol + H+ + Hexadecenoate (n-C16:1)  (cytosol)
   Genes: (Aliivibrio_sp._A31_bc75__testmultiplegenomes.RAST.CDS.2765 or Aliivibrio_sp._A31_bc75__testmultiplegenomes.RAST.CDS.4212) or (Aliivibrio_sp._A31_bc75__testmultiplegenomes.RAST.CDS.788 or Aliivibrio_sp._A31_bc75__testmultiplegenomes.RAST.CDS.1973)

150. Lysophospholipase L2 (2-acylglycerophosphoglycerol, n-C18:0) (LPLIPAL2G180)
   2-Acyl-sn-glycero-3-phosphoglycerol (n-C18:0) + H2O → Glycerophosphoglycerol + H+ + octadecanoate (n-C18:0)  (cytosol)
   Genes: (Aliivibrio_sp._A31_bc75__testmultiplegenomes.RAST.CDS.4212 or Aliivibrio_sp._A31_bc75__testmultiplegenomes.RAST.CDS.2765) or (Aliivibrio_sp._A31_bc75__testmultiplegenomes.RAST.CDS.1973 or Aliivibrio_sp._A31_bc75__testmultiplegenomes.RAST.CDS.788)

151. Lysophospholipase L2 (2-acylglycerophosphoglycerol, n-C18:1) (LPLIPAL2G181)
   2-Acyl-sn-glycero-3-phosphoglycerol (n-C18:1) + H2O → Glycerophosphoglycerol + H+ + octadecenoate (n-C18:1)  (cytosol)
   Genes: (Aliivibrio_sp._A31_bc75__testmultiplegenomes.RAST.CDS.4212 or Aliivibrio_sp._A31_bc75__testmultiplegenomes.RAST.CDS.2765) or (Aliivibrio_sp._A31_bc75__testmultiplegenomes.RAST.CDS.1973 or Aliivibrio_sp._A31_bc75__testmultiplegenomes.RAST.CDS.788)

152. Malonyl-ACP synthase (MALACPS)
   Acetoacetyl-ACP + CO2 + CoA → Acetyl-CoA + H+ + Malonyl-[acyl-carrier protein]  (cytosol)
   Genes: Aliivibrio_sp._A31_bc75__testmultiplegenomes.RAST.CDS.2720